Path2Models BMID000000140724: beta-Alanine metabolism
Organism: Bacillus amyloliquefaciens subsp. plantarum CAU B946
7 reactions and 6 genes.
The model assigns no subsystems; reactions are grouped by the KEGG pathway of their KEGG reaction, so a group may be only a fragment of its pathway. Arrows are two-way because the pipeline did not curate directions.

1. S-adenosylmethioninamine:spermidine 3-aminopropyltransferase, EC 2.5.1.16, 2.5.1.22
   H(+) + 5'-S-methyl-5'-thioadenosine + spermine(4+) ⇌ spermidine(3+) + S-adenosylmethioninaminium  (intracellular)
   Genes: BACAU_3491

2. (R)-Pantoate:beta-alanine ligase (AMP-forming), EC 6.3.2.1
   H(+) + diphosphate(3-) + AMP + (R)-pantothenate ⇌ beta-alanine zwitterion + ATP + (R)-pantoate  (intracellular)
   Genes: BACAU_2065

3. beta-alanine:2-oxoglutarate aminotransferase, EC 2.6.1.19, 2.6.1.55
   3-oxopropanoate + L-glutamate ⇌ beta-alanine zwitterion + 2-oxoglutarate  (intracellular)
   Genes: BACAU_0160 or BACAU_0351

4. L-aspartate 1-carboxy-lyase (beta-alanine-forming), EC 4.1.1.11, 4.1.1.15
   H(+) + L-aspartate(1-) ⇌ CO(2) + beta-alanine zwitterion  (intracellular)
   Genes: BACAU_2064

5. L-Alanine:3-oxopropanoate aminotransferase, EC 2.6.1.18
   3-oxopropanoate + L-alanine zwitterion ⇌ beta-alanine zwitterion + pyruvate  (intracellular)
   Genes: BACAU_0160 or BACAU_0351

6. 3-Oxopropanoate:NAD+ oxidoreductase (decarboxylating, CoA-acetylating), EC 1.2.1.-, 1.2.1.18, 1.2.1.27
   CoA + 3-oxopropanoate + NAD(+) ⇌ NADH(2-) + CO(2) + acetyl-CoA(4-)  (intracellular)
   Genes: BACAU_3692

7. 3-Oxopropanoate:NADP+ oxidoreductase (decarboxylating, CoA-acetylating), EC 1.2.1.-, 1.2.1.18
   CO(2) + acetyl-CoA(4-) + NADPH ⇌ CoA + 3-oxopropanoate + NADP(+)  (intracellular)
   Genes: BACAU_3692

Genes: BACAU_3491, BACAU_3692, BACAU_0160, BACAU_0351, BACAU_2065, BACAU_2064